Microbial metabolism in diverse environments - Dickeya fangzhongdai ND14b (part 1 of 2)
KEGG pathway ced01120
Organism: Dickeya fangzhongdai ND14b (Prokaryotes > Bacteria > Enterobacteria > Dickeya)
Projected from a reference pathway through KEGG orthologs, so not all of it need apply to this organism.
Class: Pathway map

Pentose phosphate pathway (Pentose phosphate cycle) (module M00004, complete in this genome):
1) beta-D-Glucose 6-phosphate <=> D-Glucono-1,5-lactone 6-phosphate. beta-D-Glucose 6-phosphate + NADP+ <=> D-Glucono-1,5-lactone 6-phosphate + NADPH + H+ (R02736, EC 1.1.1.363, 1.1.1.49). Catalysed by glucose-6-phosphate 1-dehydrogenase: LH89_02090. Alternatively: beta-D-Glucose 6-phosphate + NAD+ <=> D-Glucono-1,5-lactone 6-phosphate + NADH + H+ (R10907, EC 1.1.1.363). Catalysed by glucose-6-phosphate 1-dehydrogenase: LH89_02090.
2) D-Glucono-1,5-lactone 6-phosphate <=> 6-Phospho-D-gluconate. D-Glucono-1,5-lactone 6-phosphate + H2O <=> 6-Phospho-D-gluconate (R02035, EC 3.1.1.31). Catalysed by 6-phosphogluconolactonase: LH89_05395, LH89_05660.
3) 6-Phospho-D-gluconate <=> D-Ribulose 5-phosphate. 6-Phospho-D-gluconate + NADP+ <=> D-Ribulose 5-phosphate + CO2 + NADPH + H+ (R01528, EC 1.1.1.44). Catalysed by 6-phosphogluconate dehydrogenase: LH89_05495. Alternatively: 6-Phospho-D-gluconate + NAD+ <=> D-Ribulose 5-phosphate + CO2 + NADH + H+ (R10221, EC 1.1.1.343). Catalysed by 6-phosphogluconate dehydrogenase: LH89_05495.
4) D-Ribulose 5-phosphate <=> D-Xylulose 5-phosphate (R01529, EC 5.1.3.1). Catalysed by ribulose-phosphate 3-epimerase: LH89_14395.
5) From the product of step 3: D-Ribulose 5-phosphate <=> D-Ribose 5-phosphate. D-Ribose 5-phosphate <=> D-Ribulose 5-phosphate (R01056, EC 5.3.1.6). Catalysed by ribose 5-phosphate isomerase A: LH89_15610; ribose 5-phosphate isomerase B: LH89_02175.
6) D-Ribose 5-phosphate + D-Xylulose 5-phosphate <=> Sedoheptulose 7-phosphate + D-Glyceraldehyde 3-phosphate. Sedoheptulose 7-phosphate + D-Glyceraldehyde 3-phosphate <=> D-Ribose 5-phosphate + D-Xylulose 5-phosphate (R01641, EC 2.2.1.1). Catalysed by transketolase: LH89_02165, LH89_15570.
7) Sedoheptulose 7-phosphate + D-Glyceraldehyde 3-phosphate <=> D-Erythrose 4-phosphate + D-Fructose 6-phosphate (R08575, EC 2.2.1.2). Catalysed by transaldolase: LH89_02170, LH89_08080, LH89_15700.
8) D-Erythrose 4-phosphate + D-Xylulose 5-phosphate <=> D-Fructose 6-phosphate + D-Glyceraldehyde 3-phosphate. D-Fructose 6-phosphate + D-Glyceraldehyde 3-phosphate <=> D-Erythrose 4-phosphate + D-Xylulose 5-phosphate (R01067, EC 2.2.1.1). Catalysed by transketolase: LH89_02165, LH89_15570.
9) D-Fructose 6-phosphate <=> alpha-D-Glucose 6-phosphate. alpha-D-Glucose 6-phosphate <=> D-Fructose 6-phosphate (R13199, EC 5.3.1.9). Catalysed by glucose-6-phosphate isomerase: pgi (LH89_14945).
10) alpha-D-Glucose 6-phosphate <=> beta-D-Glucose 6-phosphate (R02739, EC 5.1.3.15, 5.3.1.9). Catalysed by glucose-6-phosphate 1-epimerase: LH89_01945; glucose-6-phosphate isomerase: pgi.

Galacturonate degradation, bacteria, galacturonate => pyruvate + glyceraldehyde-3P (module M00631, complete in this genome):
1) D-Galacturonate <=> D-Tagaturonate (R01983, EC 5.3.1.12). Catalysed by glucuronate isomerase: LH89_09380.
2) D-Tagaturonate <=> D-Altronate. D-Altronate + NAD+ <=> D-Tagaturonate + NADH + H+ (R02555, EC 1.1.1.58). Catalysed by tagaturonate reductase: LH89_09375.
3) D-Altronate <=> 2-Dehydro-3-deoxy-D-gluconate. D-Altronate <=> 2-Dehydro-3-deoxy-D-gluconate + H2O (R01540, EC 4.2.1.7). Catalysed by altronate hydrolase: LH89_09370.
4) 2-Dehydro-3-deoxy-D-gluconate <=> 2-Dehydro-3-deoxy-6-phospho-D-gluconate. ATP + 2-Dehydro-3-deoxy-D-gluconate <=> ADP + 2-Dehydro-3-deoxy-6-phospho-D-gluconate (R01541, EC 2.7.1.45). Catalysed by 2-dehydro-3-deoxygluconokinase: LH89_13225.
5) 2-Dehydro-3-deoxy-6-phospho-D-gluconate <=> Pyruvate + D-Glyceraldehyde 3-phosphate. 2-Dehydro-3-deoxy-6-phospho-D-gluconate <=> D-Glyceraldehyde 3-phosphate + Pyruvate (R05605, EC 4.1.2.14). Catalysed by 2-dehydro-3-deoxyphosphogluconate aldolase / (4S)-4-hydroxy-2-oxoglutarate aldolase: LH89_02085.

Assimilatory sulfate reduction, sulfate => H2S (module M00176, complete in this genome):
1) Sulfate <=> Adenylyl sulfate. ATP + Sulfate <=> Diphosphate + Adenylyl sulfate (R00529, EC 2.7.7.4). Catalysed by sulfate adenylyltransferase subunit 1: cysN (LH89_17160); sulfate adenylyltransferase subunit 2: LH89_17155.
2) Adenylyl sulfate <=> 3'-Phosphoadenylyl sulfate. ATP + Adenylyl sulfate <=> ADP + 3'-Phosphoadenylyl sulfate (R00509, EC 2.7.1.25). Catalysed by adenylylsulfate kinase: LH89_17165.
3) 3'-Phosphoadenylyl sulfate <=> Sulfite. Thioredoxin + 3'-Phosphoadenylyl sulfate <=> Thioredoxin disulfide + Sulfite + Adenosine 3',5'-bisphosphate (R02021, EC 1.8.4.8). Catalysed by phosphoadenosine phosphosulfate reductase: LH89_17140.
4) Sulfite <=> Hydrogen sulfide. Hydrogen sulfide + 3 NADP+ + 3 H2O <=> Sulfite + 3 NADPH + 3 H+ (R00858, EC 1.8.1.2). Catalysed by sulfite reductase (NADPH) flavoprotein alpha-component: cysJ (LH89_17130); sulfite reductase (NADPH) hemoprotein beta-component: LH89_17135, LH89_20075.

Assimilatory nitrate reduction, nitrate => ammonia (module M00531, complete in this genome):
1) Nitrate <=> Nitrite. Nitrite + Acceptor + H2O <=> Nitrate + Reduced acceptor (R00798, EC 1.7.99.-). Catalysed by nitrate reductase / nitrite oxidoreductase, alpha subunit: narZ (LH89_00210); nitrate reductase / nitrite oxidoreductase, beta subunit: narH (LH89_00215); assimilatory nitrate reductase catalytic subunit: LH89_20015; nitrate reductase gamma subunit: narI (LH89_00225).
2) Nitrite <=> Ammonia. Ammonia + 3 NAD+ + 2 H2O <=> Nitrite + 3 NADH + 3 H+ (R00787, EC 1.7.1.4). Catalysed by nitrite reductase [NAD(P)H]: LH89_20010. Alternatively: Ammonia + 3 NADP+ + 2 H2O <=> Nitrite + 3 NADPH + 3 H+ (R00789, EC 1.7.1.4). Catalysed by nitrite reductase [NAD(P)H]: LH89_20010.

Phosphate acetyltransferase-acetate kinase pathway, acetyl-CoA => acetate (module M00579, complete in this genome):
1) Acetyl-CoA <=> Acetyl phosphate. Acetyl-CoA + Orthophosphate <=> CoA + Acetyl phosphate (R00230, EC 2.3.1.8). Catalysed by phosphate acetyltransferase: LH89_19725.
2) Acetyl phosphate <=> Acetate. ATP + Acetate <=> ADP + Acetyl phosphate (R00315, EC 2.7.2.1). Catalysed by acetate kinase: LH89_19730.

CAM (Crassulacean acid metabolism), dark (module M00168, complete in this genome):
1) Phosphoenolpyruvate + CO2 <=> Oxaloacetate. Orthophosphate + Oxaloacetate <=> H2O + Phosphoenolpyruvate + CO2 (R00345, EC 4.1.1.31). Catalysed by phosphoenolpyruvate carboxylase: LH89_11310.
2) Oxaloacetate <=> (S)-Malate. (S)-Malate + NAD+ <=> Oxaloacetate + NADH + H+ (R00342, EC 1.1.1.37). Catalysed by malate dehydrogenase: LH89_09235.

Reductive citrate cycle (Arnon-Buchanan cycle) (module M00173, partly present):
1) Acetyl-CoA <=> Pyruvate. 2 Reduced ferredoxin + Acetyl-CoA + CO2 + 2 H+ <=> 2 Oxidized ferredoxin + Pyruvate + CoA (R01196, EC 1.2.7.1). Catalysed by pyruvate-ferredoxin/flavodoxin oxidoreductase: LH89_03620, LH89_08605, LH89_15140. Alternatively: Pyruvate + CoA + Oxidized flavodoxin <=> Acetyl-CoA + CO2 + Reduced flavodoxin (R10866, EC 1.2.8.1). Catalysed by pyruvate-ferredoxin/flavodoxin oxidoreductase: LH89_03620, LH89_08605, LH89_15140.
2) Pyruvate <=> Phosphoenolpyruvate. ATP + Pyruvate + H2O <=> AMP + Phosphoenolpyruvate + Orthophosphate (R00199, EC 2.7.9.2). Catalysed by pyruvate, water dikinase: LH89_21435.
3) Phosphoenolpyruvate <=> Oxaloacetate. Reaction R00345 (LH89_11310), as in step 1 of module M00168.
4) Oxaloacetate <=> (S)-Malate. Reaction R00342 (LH89_09235), as in step 2 of module M00168.
5) (S)-Malate <=> Fumarate. (S)-Malate <=> Fumarate + H2O (R01082, EC 4.2.1.2). Catalysed by fumarate hydratase, class I: LH89_07915; fumarate hydratase, class II: fumC (LH89_01560).
6) Fumarate <=> Succinate. Quinone + Succinate <=> Hydroquinone + Fumarate (R02164, EC 1.3.5.1). Catalysed by succinate dehydrogenase flavoprotein subunit: sdhA (LH89_05865); succinate dehydrogenase iron-sulfur subunit: sdhB (LH89_05860); succinate dehydrogenase cytochrome b subunit: LH89_05875; succinate dehydrogenase membrane anchor subunit: sdhD (LH89_05870); succinate dehydrogenase flavoprotein subunit: LH89_14995; succinate dehydrogenase iron-sulfur subunit: LH89_14990; succinate dehydrogenase subunit C: LH89_14985; succinate dehydrogenase subunit D: LH89_14980. Alternatively: Succinate + NAD+ <=> Fumarate + NADH + H+ (R00402, EC 1.3.1.6). Catalysed by fumarate reductase (NADH): LH89_09305.
7) Succinate <=> Succinyl-CoA. ATP + Succinate + CoA <=> ADP + Orthophosphate + Succinyl-CoA (R00405, EC 6.2.1.5). Catalysed by succinyl-CoA synthetase alpha subunit: LH89_05840; succinyl-CoA synthetase beta subunit: sucC (LH89_05845).
8) Succinyl-CoA <=> 2-Oxoglutarate. Reaction R01197. No gene is listed for this step.
9) 2-Oxoglutarate <=> Isocitrate. Isocitrate + NADP+ <=> 2-Oxoglutarate + CO2 + NADPH + H+ (R00267, EC 1.1.1.42). Catalysed by isocitrate dehydrogenase: LH89_00720.
10) Isocitrate <=> cis-Aconitate. Isocitrate <=> cis-Aconitate + H2O (R01900, EC 4.2.1.3). Catalysed by aconitate hydratase: LH89_21800; aconitate hydratase 2 / 2-methylisocitrate dehydratase: LH89_16225, LH89_19110.
11) cis-Aconitate <=> Citrate. Citrate <=> cis-Aconitate + H2O (R01325, EC 4.2.1.3). Catalysed by aconitate hydratase: LH89_21800; aconitate hydratase 2 / 2-methylisocitrate dehydratase: LH89_16225, LH89_19110.
12) Citrate <=> (3S)-Citryl-CoA. Reaction R01322. No gene is listed for this step.
13) (3S)-Citryl-CoA <=> Oxaloacetate + Acetyl-CoA. Reaction R00354. No gene is listed for this step.

Reductive pentose phosphate cycle (Calvin cycle) (module M00165, partly present):
1) CO2 + D-Ribulose 1,5-bisphosphate <=> 3-Phospho-D-glycerate. Reaction R00024. No gene is listed for this step.
2) 3-Phospho-D-glycerate <=> 3-Phospho-D-glyceroyl phosphate. ATP + 3-Phospho-D-glycerate <=> ADP + 3-Phospho-D-glyceroyl phosphate (R01512, EC 2.7.2.3). Catalysed by phosphoglycerate kinase: LH89_15580.
3) 3-Phospho-D-glyceroyl phosphate <=> D-Glyceraldehyde 3-phosphate. D-Glyceraldehyde 3-phosphate + Orthophosphate + NAD+ <=> 3-Phospho-D-glyceroyl phosphate + NADH + H+ (R01061, EC 1.2.1.12). Catalysed by glyceraldehyde 3-phosphate dehydrogenase (phosphorylating): LH89_01940.
4) D-Glyceraldehyde 3-phosphate <=> Glycerone phosphate (R01015, EC 5.3.1.1). Catalysed by triosephosphate isomerase (TIM): LH89_13560.
5) D-Glyceraldehyde 3-phosphate + Glycerone phosphate <=> D-Fructose 1,6-bisphosphate. D-Fructose 1,6-bisphosphate <=> Glycerone phosphate + D-Glyceraldehyde 3-phosphate (R01068, EC 4.1.2.13). Catalysed by fructose-bisphosphate aldolase, class II: LH89_15585.
6) D-Fructose 1,6-bisphosphate <=> D-Fructose 6-phosphate. D-Fructose 1,6-bisphosphate + H2O <=> D-Fructose 6-phosphate + Orthophosphate (R00762, EC 3.1.3.11). Catalysed by fructose-1,6-bisphosphatase II: LH89_13580; fructose-1,6-bisphosphatase I: LH89_15510.
7) D-Fructose 6-phosphate + D-Glyceraldehyde 3-phosphate <=> D-Erythrose 4-phosphate + D-Xylulose 5-phosphate. Reaction R01067 (LH89_02165, LH89_15570), as in step 8 of module M00004.
8) D-Erythrose 4-phosphate + Glycerone phosphate <=> Sedoheptulose 1,7-bisphosphate. Sedoheptulose 1,7-bisphosphate <=> Glycerone phosphate + D-Erythrose 4-phosphate (R01829, EC 4.1.2.13). Catalysed by fructose-bisphosphate aldolase, class II: LH89_15585.
9) From the product of step 7: D-Erythrose 4-phosphate + D-Fructose 6-phosphate <=> Sedoheptulose 7-phosphate + D-Glyceraldehyde 3-phosphate. Reaction R08575 (LH89_02170, LH89_08080, LH89_15700), as in step 7 of module M00004.
10) From the product of step 8: Sedoheptulose 1,7-bisphosphate <=> Sedoheptulose 7-phosphate. Reaction R01845. No gene is listed for this step.
11) Sedoheptulose 7-phosphate + D-Glyceraldehyde 3-phosphate <=> D-Ribose 5-phosphate + D-Xylulose 5-phosphate. Reaction R01641 (LH89_02165, LH89_15570), as in step 6 of module M00004.
12) D-Ribose 5-phosphate <=> D-Ribulose 5-phosphate. Reaction R01056 (LH89_15610, LH89_02175), as in step 5 of module M00004.
13) From the product of step 11: D-Xylulose 5-phosphate <=> D-Ribulose 5-phosphate. Reaction R01529 (LH89_14395), as in step 4 of module M00004.
14) D-Ribulose 5-phosphate <=> D-Ribulose 1,5-bisphosphate. ATP + D-Ribulose 5-phosphate <=> ADP + D-Ribulose 1,5-bisphosphate (R01523, EC 2.7.1.19). Catalysed by phosphoribulokinase: LH89_14500.

Methylcitrate cycle (module M00982, partly present):
1) Oxaloacetate + Propanoyl-CoA <=> 2-Methylcitrate. Reaction R00931. No gene is listed for this step.
2) 2-Methylcitrate <=> 2-Methyl-trans-aconitate. Reaction R11263. No gene is listed for this step.
3) 2-Methyl-trans-aconitate <=> (Z)-But-2-ene-1,2,3-tricarboxylate. Reaction R11264. No gene is listed for this step.
4) (Z)-But-2-ene-1,2,3-tricarboxylate <=> (2S,3R)-3-Hydroxybutane-1,2,3-tricarboxylate. (2S,3R)-3-Hydroxybutane-1,2,3-tricarboxylate <=> (Z)-But-2-ene-1,2,3-tricarboxylate + H2O (R04425, EC 4.2.1.99). Catalysed by aconitate hydratase 2 / 2-methylisocitrate dehydratase: LH89_16225, LH89_19110; aconitate hydratase A / 2-methylisocitrate dehydratase: LH89_21800.
5) (2S,3R)-3-Hydroxybutane-1,2,3-tricarboxylate <=> Succinate. (2S,3R)-3-Hydroxybutane-1,2,3-tricarboxylate <=> Pyruvate + Succinate (R00409, EC 4.1.3.30). Catalysed by isocitrate/methylisocitrate lyase: LH89_14890.
6) Succinate <=> Fumarate. Reaction R02164 (sdhA, sdhB, LH89_05875, sdhD, LH89_14995, LH89_14990, LH89_14985, LH89_14980), as in step 6 of module M00173.
7) Fumarate <=> (S)-Malate. Reaction R01082 (LH89_07915, fumC), as in step 5 of module M00173.
8) (S)-Malate <=> Oxaloacetate. Reaction R00342 (LH89_09235), as in step 2 of module M00168. Alternatively: (S)-Malate + Quinone <=> Oxaloacetate + Hydroquinone (R00361, EC 1.1.5.4). Catalysed by malate dehydrogenase (quinone): LH89_19490.

Ectoine biosynthesis, aspartate => ectoine (module M00033, partly present):
1) L-Aspartate <=> 4-Phospho-L-aspartate. ATP + L-Aspartate <=> ADP + 4-Phospho-L-aspartate (R00480, EC 2.7.2.4). Catalysed by aspartate kinase: LH89_14940; bifunctional aspartokinase / homoserine dehydrogenase 1: thrA (LH89_15680); bifunctional aspartokinase / homoserine dehydrogenase 2: metL (LH89_13650).
2) 4-Phospho-L-aspartate <=> L-Aspartate 4-semialdehyde. L-Aspartate 4-semialdehyde + Orthophosphate + NADP+ <=> 4-Phospho-L-aspartate + NADPH + H+ (R02291, EC 1.2.1.11). Catalysed by aspartate-semialdehyde dehydrogenase: LH89_14175.
3) L-Aspartate 4-semialdehyde <=> L-2,4-Diaminobutanoate. L-Glutamate + L-Aspartate 4-semialdehyde <=> 2-Oxoglutarate + L-2,4-Diaminobutanoate (R06977, EC 2.6.1.76). Catalysed by diaminobutyrate-2-oxoglutarate transaminase: LH89_04385.
4) L-2,4-Diaminobutanoate <=> N(gamma)-Acetyldiaminobutyrate. Reaction R06978. No gene is listed for this step.
5) N(gamma)-Acetyldiaminobutyrate <=> Ectoine. Reaction R06979. No gene is listed for this step.

Further reactions:
- Acetyl-CoA <=> Malonyl-CoA. ATP + Acetyl-CoA + HCO3- <=> ADP + Orthophosphate + Malonyl-CoA (R00742, EC 6.4.1.2). Catalysed by acetyl-CoA carboxylase, biotin carboxylase subunit: LH89_03490, LH89_10820; acetyl-CoA carboxylase carboxyl transferase subunit alpha: LH89_07200; acetyl-CoA carboxylase carboxyl transferase subunit beta: LH89_19655; acetyl-CoA carboxylase biotin carboxyl carrier protein: LH89_03495, LH89_10815.
- 3-Hydroxypropionyl-CoA <=> Propenoyl-CoA. 3-Hydroxypropionyl-CoA <=> Propenoyl-CoA + H2O (R03045, EC 4.2.1.17). Catalysed by 3-hydroxyacyl-CoA dehydrogenase / enoyl-CoA hydratase / 3-hydroxybutyryl-CoA epimerase: fadJ (LH89_19510); 3-hydroxyacyl-CoA dehydrogenase / enoyl-CoA hydratase / 3-hydroxybutyryl-CoA epimerase / enoyl-CoA isomerase: fadB (LH89_11200).
- Propenoyl-CoA <=> Propanoyl-CoA. Propanoyl-CoA + NADP+ <=> Propenoyl-CoA + NADPH + H+ (R00919, EC 1.3.1.-). Catalysed by acrylyl-CoA reductase (NADPH): LH89_10795.
- Crotonoyl-CoA <=> (S)-3-Hydroxybutanoyl-CoA. (S)-3-Hydroxybutanoyl-CoA <=> Crotonoyl-CoA + H2O (R03026, EC 4.2.1.17). Catalysed by 3-hydroxyacyl-CoA dehydrogenase / enoyl-CoA hydratase / 3-hydroxybutyryl-CoA epimerase: fadJ; 3-hydroxyacyl-CoA dehydrogenase / enoyl-CoA hydratase / 3-hydroxybutyryl-CoA epimerase / enoyl-CoA isomerase: fadB.
- (S)-3-Hydroxybutanoyl-CoA <=> Acetoacetyl-CoA. (S)-3-Hydroxybutanoyl-CoA + NAD+ <=> Acetoacetyl-CoA + NADH + H+ (R01975, EC 1.1.1.35). Catalysed by 3-hydroxyacyl-CoA dehydrogenase / enoyl-CoA hydratase / 3-hydroxybutyryl-CoA epimerase: fadJ; 3-hydroxyacyl-CoA dehydrogenase / enoyl-CoA hydratase / 3-hydroxybutyryl-CoA epimerase / enoyl-CoA isomerase: fadB.
- Acetoacetyl-CoA <=> Acetyl-CoA. 2 Acetyl-CoA <=> CoA + Acetoacetyl-CoA (R00238, EC 2.3.1.16). Catalysed by acetyl-CoA acyltransferase: fadA (LH89_11205), LH89_19505.
- 2-Hydroxymuconate <=> gamma-Oxalocrotonate (R03966, EC 5.3.2.6). Catalysed by 4-oxalocrotonate tautomerase: LH89_00310, LH89_13230, LH89_21680.
- Acetaldehyde <=> Acetyl-CoA. Acetaldehyde + CoA + NAD+ <=> Acetyl-CoA + NADH + H+ (R00228, EC 1.2.1.10). Catalysed by aldehyde dehydrogenase: LH89_17740; acetaldehyde dehydrogenase / alcohol dehydrogenase: LH89_01845.
- 2-Hydroxy-5-methyl-cis,cis-muconate <=> 2-Oxo-5-methyl-cis-muconate (R05389, EC 5.3.2.6). Catalysed by 4-oxalocrotonate tautomerase: LH89_00310, LH89_13230, LH89_21680.
- Oxaloacetate + Acetyl-CoA <=> Citrate. Citrate + CoA <=> Acetyl-CoA + H2O + Oxaloacetate (R00351, EC 2.3.3.1). Catalysed by citrate synthase: gltA (LH89_05880).
- Isocitrate <=> Oxalosuccinate. Isocitrate + NADP+ <=> Oxalosuccinate + NADPH + H+ (R01899, EC 1.1.1.42). Catalysed by isocitrate dehydrogenase: LH89_00720.
- Oxalosuccinate <=> 2-Oxoglutarate. Oxalosuccinate <=> 2-Oxoglutarate + CO2 (R00268, EC 1.1.1.42). Catalysed by isocitrate dehydrogenase: LH89_00720.
- 2-Oxoglutarate <=> L-Glutamate. L-Glutamate + NADP+ + H2O <=> 2-Oxoglutarate + Ammonia + NADPH + H+ (R00248, EC 1.4.1.13). Catalysed by glutamate synthase (NADPH) large chain: gltB (LH89_10560); glutamate synthase (NADPH) small chain: LH89_10565.
- 5-Oxopentanoate <=> Glutarate. 5-Oxopentanoate + NAD+ + H2O <=> Glutarate + NADH + H+ (R02401, EC 1.2.1.20). Catalysed by succinate-semialdehyde dehydrogenase / glutarate-semialdehyde dehydrogenase: gabD (LH89_00330), LH89_19275.
- L-Lysine <=> D-Lysine (R00460, EC 5.1.1.10). Catalysed by amino-acid racemase: LH89_06200.
- (R)-2-Hydroxyglutarate <=> 2-Oxoglutarate (R13036, EC 1.1.-.-). Catalysed by (R)-2-hydroxyglutarate dehydrogenase: LH89_21445.
- Glycine <=> L-Serine. 5,10-Methylenetetrahydrofolate + Glycine + H2O <=> Tetrahydrofolate + L-Serine (R00945, EC 2.1.2.1). Catalysed by glycine hydroxymethyltransferase: LH89_18480.
- Hydroxypyruvate <=> D-Glycerate. D-Glycerate + NAD+ <=> Hydroxypyruvate + NADH + H+ (R01388, EC 1.1.1.81). Catalysed by glyoxylate/hydroxypyruvate/2-ketogluconate reductase: LH89_12020.
- D-Glycerate <=> 2-Phospho-D-glycerate. D-Glycerate + ATP <=> 2-Phospho-D-glycerate + ADP (R08572, EC 2.7.1.165). Catalysed by glycerate 2-kinase: LH89_17055.
- 2-Phospho-D-glycerate <=> Phosphoenolpyruvate. 2-Phospho-D-glycerate <=> Phosphoenolpyruvate + H2O (R00658, EC 4.2.1.11). Catalysed by enolase 1/2/3: eno (LH89_17085).
- 5-Carboxy-2-pentenoyl-CoA <=> (3S)-3-Hydroxyadipyl-CoA. 5-Carboxy-2-pentenoyl-CoA + H2O <=> (3S)-3-Hydroxyadipyl-CoA (R06942, EC 4.2.1.17). Catalysed by 3-hydroxyacyl-CoA dehydrogenase / enoyl-CoA hydratase / 3-hydroxybutyryl-CoA epimerase: fadJ; 3-hydroxyacyl-CoA dehydrogenase / enoyl-CoA hydratase / 3-hydroxybutyryl-CoA epimerase / enoyl-CoA isomerase: fadB.
- (3S)-3-Hydroxyadipyl-CoA <=> 3-Oxoadipyl-CoA. (3S)-3-Hydroxyadipyl-CoA + NAD+ <=> 3-Oxoadipyl-CoA + NADH + H+ (R06941, EC 1.1.1.35). Catalysed by 3-hydroxyacyl-CoA dehydrogenase / enoyl-CoA hydratase / 3-hydroxybutyryl-CoA epimerase: fadJ; 3-hydroxyacyl-CoA dehydrogenase / enoyl-CoA hydratase / 3-hydroxybutyryl-CoA epimerase / enoyl-CoA isomerase: fadB.
- 3-Oxoadipyl-CoA <=> Succinyl-CoA. Succinyl-CoA + Acetyl-CoA <=> CoA + 3-Oxoadipyl-CoA (R00829, EC 2.3.1.16). Catalysed by acetyl-CoA acyltransferase: fadA, LH89_19505.
- Acetate <=> Acetyl-CoA. ATP + Acetate + CoA <=> AMP + Diphosphate + Acetyl-CoA (R00235, EC 6.2.1.1). Catalysed by acetyl-CoA synthetase: LH89_08725.
- CO2 <=> Formate. CO2 + Hydrogen <=> Formate (R12754, EC 1.17.98.5). Catalysed by formate dehydrogenase (hydrogenase) / hydrogen-dependent carbon dioxide reductase: LH89_04685.
- 10-Formyltetrahydrofolate <=> 5,10-Methenyltetrahydrofolate. 5,10-Methenyltetrahydrofolate + H2O <=> 10-Formyltetrahydrofolate + H+ (R01655, EC 3.5.4.9). Catalysed by methylenetetrahydrofolate dehydrogenase (NADP+) / methenyltetrahydrofolate cyclohydrolase: LH89_19040.
- 5,10-Methenyltetrahydrofolate <=> 5,10-Methylenetetrahydrofolate. 5,10-Methylenetetrahydrofolate + NADP+ <=> 5,10-Methenyltetrahydrofolate + NADPH (R01220, EC 1.5.1.5). Catalysed by methylenetetrahydrofolate dehydrogenase (NADP+) / methenyltetrahydrofolate cyclohydrolase: LH89_19040.
- 5,10-Methylenetetrahydrofolate <=> 5-Methyltetrahydrofolate. 5-Methyltetrahydrofolate + NAD+ <=> 5,10-Methylenetetrahydrofolate + NADH + H+ (R07168, EC 1.5.1.54). Catalysed by methylenetetrahydrofolate reductase (NADH): metF (LH89_13655).
- Cadaverine <=> 5-Aminopentanal. Cadaverine + 2-Oxoglutarate <=> 5-Aminopentanal + L-Glutamate (R12214, EC 2.6.1.82). Catalysed by putrescine aminotransferase: LH89_04495, LH89_08545.
- 5-Aminopentanal <=> 5-Aminopentanoate. 5-Aminopentanal + NAD+ + H2O <=> 5-Aminopentanoate + NADH + H+ (R12215, EC 1.2.1.19). Catalysed by aminobutyraldehyde dehydrogenase: LH89_04500.
- (2R)-3-Sulfolactate <=> 3-Sulfopyruvate. (2R)-3-Sulfolactate + NAD+ <=> 3-Sulfopyruvate + NADH + H+ (R07136, EC 1.1.1.37). Catalysed by malate dehydrogenase: LH89_09235.
- Ascorbate <=> L-Ascorbate 6-phosphate. Protein N(pi)-phospho-L-histidine + Ascorbate <=> Protein histidine + L-Ascorbate 6-phosphate (R07671, EC 2.7.1.194). Catalysed by ascorbate PTS system EIIC component: LH89_01255, LH89_19105.
- L-Ribulose 5-phosphate <=> D-Xylulose 5-phosphate (R05850, EC 5.1.3.4). Catalysed by L-ribulose-5-phosphate 4-epimerase: araD (LH89_21850).
- 3-Oxopropanoate <=> Acetyl-CoA. 3-Oxopropanoate + CoA + NAD+ <=> Acetyl-CoA + CO2 + NADH + H+ (R00705, EC 1.2.1.18, 1.2.1.27). Catalysed by malonate-semialdehyde dehydrogenase (acetylating) / methylmalonate-semialdehyde dehydrogenase: LH89_08505.
- 3-Oxopropanoate <=> Acetyl-CoA. 3-Oxopropanoate + CoA + NADP+ <=> Acetyl-CoA + CO2 + NADPH + H+ (R00706, EC 1.2.1.18). Catalysed by malonate-semialdehyde dehydrogenase (acetylating) / methylmalonate-semialdehyde dehydrogenase: LH89_08505.
- D-Fructose 6-phosphate <=> D-Fructose 1,6-bisphosphate. ATP + D-Fructose 6-phosphate <=> ADP + D-Fructose 1,6-bisphosphate (R00756, EC 2.7.1.11). Catalysed by 6-phosphofructokinase 1: LH89_13535.
- Oxaloacetate <=> Phosphoenolpyruvate. ATP + Oxaloacetate <=> ADP + Phosphoenolpyruvate + CO2 (R00341, EC 4.1.1.49). Catalysed by phosphoenolpyruvate carboxykinase (ATP): LH89_14315.
- (S)-Malate <=> Pyruvate + CO2. (S)-Malate + NADP+ <=> Pyruvate + CO2 + NADPH + H+ (R00216, EC 1.1.1.40). Catalysed by malate dehydrogenase (oxaloacetate-decarboxylating)(NADP+): LH89_08075.
- Nitrate <=> Nitrite. Nitrate + Hydroquinone <=> Nitrite + Quinone + H2O (R09497, EC 1.7.5.1). Catalysed by nitrate reductase / nitrite oxidoreductase, alpha subunit: narZ; nitrate reductase / nitrite oxidoreductase, beta subunit: narH; nitrate reductase gamma subunit: narI.
- Acetaldehyde <=> Acetate. Acetaldehyde + NADP+ + H2O <=> Acetate + NADPH + H+ (R00711, EC 1.2.1.-). Catalysed by aldehyde dehydrogenase: LH89_11890.
- Acetylene <=> Ethylene. Acetylene + Reduced ferredoxin + 2 H+ + ATP + H2O <=> Ethylene + Oxidized ferredoxin + ADP + Orthophosphate (R05496, EC 1.18.6.1). Catalysed by nitrogenase molybdenum-iron protein alpha chain: LH89_15160; nitrogenase iron protein NifH: nifH (LH89_15155); nitrogenase molybdenum-iron protein beta chain: LH89_15165.
- Ethylene glycol <=> Glycolaldehyde. Ethylene glycol + NAD+ <=> Glycolaldehyde + NADH + H+ (R01781, EC 1.1.1.77). Catalysed by lactaldehyde reductase: LH89_08965.
- Glycolate <=> Glyoxylate. Glycolate + NADP+ <=> Glyoxylate + NADPH + H+ (R00465, EC 1.1.1.79). Catalysed by glyoxylate/hydroxypyruvate/2-ketogluconate reductase: LH89_12020.
- (S)-Malate <=> Glyoxylate. (S)-Malate + CoA <=> Acetyl-CoA + H2O + Glyoxylate (R00472, EC 2.3.3.9). Catalysed by malate synthase: LH89_14885.
- Pyruvate <=> Phosphoenolpyruvate. ATP + Pyruvate <=> ADP + Phosphoenolpyruvate (R00200, EC 2.7.1.40). Catalysed by pyruvate kinase: LH89_02100, LH89_21500.
- Pyruvate <=> Acetyl-CoA. Pyruvate + CoA + NAD+ <=> Acetyl-CoA + CO2 + NADH + H+ (R00209, EC 1.2.1.104). Catalysed by pyruvate dehydrogenase E1 component: aceE (LH89_16185); dihydrolipoyl dehydrogenase: LH89_16195; pyruvate dehydrogenase E2 component (dihydrolipoyllysine-residue acetyltransferase): aceF (LH89_16190).
- Pyruvate <=> Acetyl-CoA. Acetyl-CoA + Formate <=> CoA + Pyruvate (R00212, EC 2.3.1.54). Catalysed by formate C-acetyltransferase: LH89_02750.
- Succinate semialdehyde <=> Succinate. Succinate semialdehyde + NAD+ + H2O <=> Succinate + NADH + H+ (R00713, EC 1.2.1.16). Catalysed by succinate-semialdehyde dehydrogenase / glutarate-semialdehyde dehydrogenase: gabD, LH89_19275.
- Succinate semialdehyde <=> Succinate. Succinate semialdehyde + NADP+ + H2O <=> Succinate + NADPH + H+ (R00714, EC 1.2.1.16, 1.2.1.79). Catalysed by succinate-semialdehyde dehydrogenase / glutarate-semialdehyde dehydrogenase: gabD, LH89_19275.
- L-Glutamate <=> L-Glutamine. 2 L-Glutamate + NADP+ <=> L-Glutamine + 2-Oxoglutarate + NADPH + H+ (R00114, EC 1.4.1.13). Catalysed by glutamate synthase (NADPH) large chain: gltB; glutamate synthase (NADPH) small chain: LH89_10565.
- 2-Oxoglutarate <=> Succinyl-CoA. 2-Oxoglutarate + CoA + NAD+ <=> Succinyl-CoA + CO2 + NADH + H+ (R08549, EC 1.2.1.105). Catalysed by 2-oxoglutarate dehydrogenase E1 component: LH89_05855; dihydrolipoyl dehydrogenase: LH89_16195; 2-oxoglutarate dehydrogenase E2 component (dihydrolipoamide succinyltransferase): LH89_05850.
- 4-Aminobutanoate <=> Succinate semialdehyde. 4-Aminobutanoate + 2-Oxoglutarate <=> Succinate semialdehyde + L-Glutamate (R01648, EC 2.6.1.19). Catalysed by 4-aminobutyrate aminotransferase: LH89_00325.
- L-Glutamate <=> L-Glutamyl-tRNA(Glu). tRNA(Glu) + L-Glutamate + ATP <=> L-Glutamyl-tRNA(Glu) + Diphosphate + AMP (R05578, EC 6.1.1.17). Catalysed by glutamyl-tRNA synthetase: gltX (LH89_18265).
- L-Glutamyl-tRNA(Glu) <=> (S)-4-Amino-5-oxopentanoate. L-Glutamyl-tRNA(Glu) + NADPH + H+ <=> (S)-4-Amino-5-oxopentanoate + tRNA(Glu) + NADP+ (R04109, EC 1.2.1.70). Catalysed by glutamyl-tRNA reductase: hemA (LH89_01180).
- (S)-4-Amino-5-oxopentanoate <=> 5-Aminolevulinate. 5-Aminolevulinate <=> (S)-4-Amino-5-oxopentanoate (R02272, EC 5.4.3.8). Catalysed by glutamate-1-semialdehyde 2,1-aminomutase: LH89_18180.
- 5-Aminolevulinate <=> Porphobilinogen. 2 5-Aminolevulinate <=> Porphobilinogen + 2 H2O (R00036, EC 4.2.1.24). Catalysed by porphobilinogen synthase: LH89_11245.
- Porphobilinogen <=> Hydroxymethylbilane. 4 Porphobilinogen + H2O <=> Hydroxymethylbilane + 4 Ammonia (R00084, EC 2.5.1.61). Catalysed by hydroxymethylbilane synthase: hemC (LH89_14015).
- Hydroxymethylbilane <=> Uroporphyrinogen III. Hydroxymethylbilane <=> Uroporphyrinogen III + H2O (R03165, EC 4.2.1.75). Catalysed by uroporphyrinogen-III synthase: hemD (LH89_14010).
- Uroporphyrinogen III <=> Precorrin 2. 2 S-Adenosyl-L-methionine + Uroporphyrinogen III <=> 2 S-Adenosyl-L-homocysteine + Precorrin 2 (R03194, EC 2.1.1.107). Catalysed by uroporphyrin-III C-methyltransferase / precorrin-2 dehydrogenase / sirohydrochlorin ferrochelatase: LH89_17150; uroporphyrin-III C-methyltransferase: LH89_20020; uroporphyrin-III C-methyltransferase: LH89_14005.
- Precorrin 2 <=> Sirohydrochlorin. Precorrin 2 + NAD+ <=> Sirohydrochlorin + NADH + H+ (R03947, EC 1.3.1.76). Catalysed by uroporphyrin-III C-methyltransferase / precorrin-2 dehydrogenase / sirohydrochlorin ferrochelatase: LH89_17150.
- Isocitrate <=> Glyoxylate. Isocitrate <=> Succinate + Glyoxylate (R00479, EC 4.1.3.1). Catalysed by isocitrate/methylisocitrate lyase: LH89_14890.
